ecModel (SysBioChalmers/EnzymeConstrained_humanModels): Transport (part 42 of 100)
Organism: Homo sapiens
21240 reactions and 2308 genes.
The model file names no subsystems; reactions are grouped by the subsystem or pathway that their identifiers have in BiGG, VMH, KEGG or MetaCyc, so a group may be only a fragment of its pathway.

- pmet_HMR_0765 [endoplasmic reticulum] + 5.46162e-08 prot_P22083 [extracellular] => LacCer pool [endoplasmic reticulum] + UDP [endoplasmic reticulum]. (No45), encoded by FUT4.
- pmet_HMR_0765 [endoplasmic reticulum] + 5.46162e-08 prot_Q495W5 [extracellular] => LacCer pool [endoplasmic reticulum] + UDP [endoplasmic reticulum]. (No46), encoded by POFUT4.
- 3.97393 prot_Q6ZMB0 [extracellular] + pmet_HMR_0765 [endoplasmic reticulum] => LacCer pool [endoplasmic reticulum] + UDP [endoplasmic reticulum]. (No47), encoded by B3GNT6.
- pmet_HMR_0765 [endoplasmic reticulum] + 5.46162e-08 prot_Q6UX72 [extracellular] => LacCer pool [endoplasmic reticulum] + UDP [endoplasmic reticulum]. (No48), encoded by B3GNT9.
- pmet_HMR_0765 [endoplasmic reticulum] + 5.46162e-08 prot_C9J202 [extracellular] => LacCer pool [endoplasmic reticulum] + UDP [endoplasmic reticulum]. (No49), encoded by ALG1L2.
- 7.84683e-07 prot_O14494 [extracellular] + pmet_HMR_0767 [cytosol] => ceramide pool [cytosol] + Pi [cytosol]. (No1), encoded by PLPP1.
- 7.84683e-07 prot_Q92539 [extracellular] + pmet_HMR_0767 [cytosol] => ceramide pool [cytosol] + Pi [cytosol]. (No2), encoded by LPIN2.
- pmet_HMR_0767 [cytosol] + 7.84683e-07 prot_Q96GM1 [extracellular] => ceramide pool [cytosol] + Pi [cytosol]. (No3), encoded by PLPPR2.
- pmet_HMR_0767 [cytosol] + 7.84683e-07 prot_Q7Z2D5 [extracellular] => ceramide pool [cytosol] + Pi [cytosol]. (No4), encoded by PLPPR4.
- pmet_HMR_0767 [cytosol] + 7.84683e-07 prot_Q6T4P5 [extracellular] => ceramide pool [cytosol] + Pi [cytosol]. (No5), encoded by PLPPR3.
- 7.84683e-07 prot_Q9BQK8 [extracellular] + pmet_HMR_0767 [cytosol] => ceramide pool [cytosol] + Pi [cytosol]. (No6), encoded by LPIN3.
- 7.84683e-07 prot_Q14693 [extracellular] + pmet_HMR_0767 [cytosol] => ceramide pool [cytosol] + Pi [cytosol]. (No7), encoded by LPIN1.
- 7.84683e-07 prot_O43688 [extracellular] + pmet_HMR_0767 [cytosol] => ceramide pool [cytosol] + Pi [cytosol]. (No8), encoded by PLPP2.
- pmet_HMR_0767 [cytosol] + 7.84683e-07 prot_Q8NEB5 [extracellular] => ceramide pool [cytosol] + Pi [cytosol]. (No9), encoded by PLPP5.
- 7.84683e-07 prot_O14495 [extracellular] + pmet_HMR_0767 [cytosol] => ceramide pool [cytosol] + Pi [cytosol]. (No10), encoded by PLPP3.
- pmet_HMR_0767 [cytosol] + 7.84683e-07 prot_Q5VZY2 [extracellular] => ceramide pool [cytosol] + Pi [cytosol]. (No11), encoded by PLPP4.
- 0.00650533 prot_Q9NRA0 [extracellular] + pmet_HMR_0773 [cytosol] => ADP [cytosol] + sphingosine-1-phosphate [cytosol]. (No1), encoded by SPHK2.
- 0.00650533 prot_Q10586 [extracellular] + pmet_HMR_0773 [cytosol] => ADP [cytosol] + sphingosine-1-phosphate [cytosol]. (No2), encoded by DBP.
- 0.00650533 prot_Q9NYA1 [extracellular] + pmet_HMR_0773 [cytosol] => ADP [cytosol] + sphingosine-1-phosphate [cytosol]. (No3), encoded by SPHK1.
- 7.84683e-07 prot_O14494 [extracellular] + pmet_HMR_0775 [cytosol] => Pi [cytosol] + sphingosine [cytosol]. (No1), encoded by PLPP1.
- 7.84683e-07 prot_Q92539 [extracellular] + pmet_HMR_0775 [cytosol] => Pi [cytosol] + sphingosine [cytosol]. (No2), encoded by LPIN2.
- 7.84683e-07 prot_Q9BQK8 [extracellular] + pmet_HMR_0775 [cytosol] => Pi [cytosol] + sphingosine [cytosol]. (No3), encoded by LPIN3.
- 7.84683e-07 prot_Q14693 [extracellular] + pmet_HMR_0775 [cytosol] => Pi [cytosol] + sphingosine [cytosol]. (No4), encoded by LPIN1.
- 7.84683e-07 prot_O43688 [extracellular] + pmet_HMR_0775 [cytosol] => Pi [cytosol] + sphingosine [cytosol]. (No5), encoded by PLPP2.
- 7.84683e-07 prot_O14495 [extracellular] + pmet_HMR_0775 [cytosol] => Pi [cytosol] + sphingosine [cytosol]. (No6), encoded by PLPP3.
- pmet_HMR_0795 [cytosol] + 6.19302e-07 prot_Q9NY59 [extracellular] => ceramide pool [cytosol] + phosphocholine [cytosol]. (No1), encoded by SMPD3.
- pmet_HMR_0795 [cytosol] + 6.19302e-07 prot_O60906 [extracellular] => ceramide pool [cytosol] + phosphocholine [cytosol]. (No2), encoded by SMPD2.
- pmet_HMR_0795 [cytosol] + 6.19302e-07 prot_Q9NXE4 [extracellular] => ceramide pool [cytosol] + phosphocholine [cytosol]. (No3), encoded by SMPD4.
- pmet_HMR_0795 [cytosol] + 6.19302e-07 prot_P17405 [extracellular] => ceramide pool [cytosol] + phosphocholine [cytosol]. (No4), encoded by SMPD1.
- pmet_HMR_0795 [cytosol] + 6.19302e-07 prot_Q6UWV6 [extracellular] => ceramide pool [cytosol] + phosphocholine [cytosol]. (No5), encoded by ENPP7.
- 8.68056e-06 prot_Q11201 [extracellular] + pmet_HMR_8155 [Golgi apparatus] => CMP [Golgi apparatus] + sialyl-galactosylgloboside [Golgi apparatus]. (No1), encoded by ST3GAL1.
- 0.00047081 prot_Q11206 [extracellular] + pmet_HMR_8155 [Golgi apparatus] => CMP [Golgi apparatus] + sialyl-galactosylgloboside [Golgi apparatus]. (No2), encoded by ST3GAL4.
- 8.68056e-06 prot_Q16842 [extracellular] + pmet_HMR_8155 [Golgi apparatus] => CMP [Golgi apparatus] + sialyl-galactosylgloboside [Golgi apparatus]. (No3), encoded by ST3GAL2.
- 8.68056e-06 prot_Q11201 [extracellular] + pmet_HMR_8167 [Golgi apparatus] => CMP [Golgi apparatus] + GM1b [Golgi apparatus]. (No1), encoded by ST3GAL1.
- 0.00047081 prot_Q11206 [extracellular] + pmet_HMR_8167 [Golgi apparatus] => CMP [Golgi apparatus] + GM1b [Golgi apparatus]. (No2), encoded by ST3GAL4.
- 8.68056e-06 prot_Q16842 [extracellular] + pmet_HMR_8167 [Golgi apparatus] => CMP [Golgi apparatus] + GM1b [Golgi apparatus]. (No3), encoded by ST3GAL2.
- pmet_HMR_8168 [Golgi apparatus] + 0.00047081 prot_Q9BVH7 [extracellular] => CMP [Golgi apparatus] + GD1alpha [Golgi apparatus]. (No1), encoded by ST6GALNAC5.
- pmet_HMR_8168 [Golgi apparatus] + 0.00047081 prot_Q9H4F1 [extracellular] => CMP [Golgi apparatus] + GD1alpha [Golgi apparatus]. (No2), encoded by ST6GALNAC4.
- pmet_HMR_8168 [Golgi apparatus] + 0.00047081 prot_Q969X2 [extracellular] => CMP [Golgi apparatus] + GD1alpha [Golgi apparatus]. (No3), encoded by ST6GALNAC6.
- pmet_HMR_8168 [Golgi apparatus] + 0.00047081 prot_Q8NDV1 [extracellular] => CMP [Golgi apparatus] + GD1alpha [Golgi apparatus]. (No4), encoded by ST6GALNAC3.
- 8.68056e-06 prot_Q11201 [extracellular] + pmet_HMR_8188 [Golgi apparatus] => CMP [Golgi apparatus] + GD1a [Golgi apparatus]. (No1), encoded by ST3GAL1.
- 0.00047081 prot_Q11206 [extracellular] + pmet_HMR_8188 [Golgi apparatus] => CMP [Golgi apparatus] + GD1a [Golgi apparatus]. (No2), encoded by ST3GAL4.
- 8.68056e-06 prot_Q16842 [extracellular] + pmet_HMR_8188 [Golgi apparatus] => CMP [Golgi apparatus] + GD1a [Golgi apparatus]. (No3), encoded by ST3GAL2.
- 8.68056e-06 prot_Q11201 [extracellular] + pmet_HMR_8189 [Golgi apparatus] => CMP [Golgi apparatus] + GT1b [Golgi apparatus]. (No1), encoded by ST3GAL1.
- 0.00047081 prot_Q11206 [extracellular] + pmet_HMR_8189 [Golgi apparatus] => CMP [Golgi apparatus] + GT1b [Golgi apparatus]. (No2), encoded by ST3GAL4.
- 8.68056e-06 prot_Q16842 [extracellular] + pmet_HMR_8189 [Golgi apparatus] => CMP [Golgi apparatus] + GT1b [Golgi apparatus]. (No3), encoded by ST3GAL2.
- pmet_HMR_8221 [Golgi apparatus] + 2.65583e-08 prot_P19526 [extracellular] => fucosyl-galactosylgloboside [Golgi apparatus] + GDP [Golgi apparatus]. (No1), encoded by FUT1.
- pmet_HMR_8221 [Golgi apparatus] + 0.0396825 prot_Q10981 [extracellular] => fucosyl-galactosylgloboside [Golgi apparatus] + GDP [Golgi apparatus]. (No2), encoded by FUT2.
- 6.19302e-07 prot_Q9NY59 [extracellular] + pmet_HMR_8246 [cytosol] => phosphocholine [cytosol] + sphingosine [cytosol]. (No1), encoded by SMPD3.
- 6.19302e-07 prot_O60906 [extracellular] + pmet_HMR_8246 [cytosol] => phosphocholine [cytosol] + sphingosine [cytosol]. (No2), encoded by SMPD2.
- 6.19302e-07 prot_Q9NXE4 [extracellular] + pmet_HMR_8246 [cytosol] => phosphocholine [cytosol] + sphingosine [cytosol]. (No3), encoded by SMPD4.
- 6.19302e-07 prot_P17405 [extracellular] + pmet_HMR_8246 [cytosol] => phosphocholine [cytosol] + sphingosine [cytosol]. (No4), encoded by SMPD1.
- 6.19302e-07 prot_Q6UWV6 [extracellular] + pmet_HMR_8246 [cytosol] => phosphocholine [cytosol] + sphingosine [cytosol]. (No5), encoded by ENPP7.
- 1.9425e-06 prot_P15121 [extracellular] + pmet_HMR_0453 [cytosol] => glycerol [cytosol] + NADP+ [cytosol]. (No1), encoded by AKR1B1.
- 4.2735e-05 prot_P14550 [extracellular] + pmet_HMR_0453 [cytosol] => glycerol [cytosol] + NADP+ [cytosol]. (No2), encoded by AKR1A1.
- 5.77741e-08 prot_P28332 [extracellular] + pmet_HMR_0453 [cytosol] => glycerol [cytosol] + NADP+ [cytosol]. (No3), encoded by ADH6.
- 5.77741e-08 prot_P07327 [extracellular] + pmet_HMR_0453 [cytosol] => glycerol [cytosol] + NADP+ [cytosol]. (No4), encoded by ADH1A.
- 5.77741e-08 prot_P40394 [extracellular] + pmet_HMR_0453 [cytosol] => glycerol [cytosol] + NADP+ [cytosol]. (No5), encoded by ADH7.
- 5.77741e-08 prot_P00325 [extracellular] + pmet_HMR_0453 [cytosol] => glycerol [cytosol] + NADP+ [cytosol]. (No6), encoded by ADH1B.
- 5.77741e-08 prot_P11766 [extracellular] + pmet_HMR_0453 [cytosol] => glycerol [cytosol] + NADP+ [cytosol]. (No7), encoded by ADH5.
- 1.55183e-06 prot_O60218 [extracellular] + pmet_HMR_0453 [cytosol] => glycerol [cytosol] + NADP+ [cytosol]. (No8), encoded by AKR1B10.
- 5.77741e-08 prot_P00326 [extracellular] + pmet_HMR_0453 [cytosol] => glycerol [cytosol] + NADP+ [cytosol]. (No9), encoded by ADH1C.
- 7.93651e-05 prot_P51648 [extracellular] + pmet_HMR_0456 [cytosol] => glycerate [cytosol] + H+ [cytosol] + NADH [cytosol]. (No1), encoded by ALDH3A2.
- 7.93651e-05 prot_P05091 [extracellular] + pmet_HMR_0456 [cytosol] => glycerate [cytosol] + H+ [cytosol] + NADH [cytosol]. (No2), encoded by ALDH2.
- 7.93651e-05 prot_P30837 [extracellular] + pmet_HMR_0456 [cytosol] => glycerate [cytosol] + H+ [cytosol] + NADH [cytosol]. (No3), encoded by ALDH1B1.
- 7.93651e-05 prot_P49189 [extracellular] + pmet_HMR_0456 [cytosol] => glycerate [cytosol] + H+ [cytosol] + NADH [cytosol]. (No4), encoded by ALDH9A1.
- 7.93651e-05 prot_P49419 [extracellular] + pmet_HMR_0456 [cytosol] => glycerate [cytosol] + H+ [cytosol] + NADH [cytosol]. (No5), encoded by ALDH7A1.
- 1.9425e-06 prot_P15121 [extracellular] + pmet_HMR_0458 [mitochondria] => glyceraldehyde [mitochondria] + H+ [mitochondria] + NADPH [mitochondria]. (No1), encoded by AKR1B1.
- 0.00981547 prot_P14550 [extracellular] + pmet_HMR_0458 [mitochondria] => glyceraldehyde [mitochondria] + H+ [mitochondria] + NADPH [mitochondria]. (No2), encoded by AKR1A1.
- 9.812e-07 prot_P28332 [extracellular] + pmet_HMR_0458 [mitochondria] => glyceraldehyde [mitochondria] + H+ [mitochondria] + NADPH [mitochondria]. (No3), encoded by ADH6.
- 9.812e-07 prot_P07327 [extracellular] + pmet_HMR_0458 [mitochondria] => glyceraldehyde [mitochondria] + H+ [mitochondria] + NADPH [mitochondria]. (No4), encoded by ADH1A.
- 9.812e-07 prot_P40394 [extracellular] + pmet_HMR_0458 [mitochondria] => glyceraldehyde [mitochondria] + H+ [mitochondria] + NADPH [mitochondria]. (No5), encoded by ADH7.
- 9.812e-07 prot_P00325 [extracellular] + pmet_HMR_0458 [mitochondria] => glyceraldehyde [mitochondria] + H+ [mitochondria] + NADPH [mitochondria]. (No6), encoded by ADH1B.
- 9.812e-07 prot_P11766 [extracellular] + pmet_HMR_0458 [mitochondria] => glyceraldehyde [mitochondria] + H+ [mitochondria] + NADPH [mitochondria]. (No7), encoded by ADH5.
- 1.10668e-06 prot_O60218 [extracellular] + pmet_HMR_0458 [mitochondria] => glyceraldehyde [mitochondria] + H+ [mitochondria] + NADPH [mitochondria]. (No8), encoded by AKR1B10.
- 9.812e-07 prot_P00326 [extracellular] + pmet_HMR_0458 [mitochondria] => glyceraldehyde [mitochondria] + H+ [mitochondria] + NADPH [mitochondria]. (No9), encoded by ADH1C.
- 7.93651e-05 prot_P51648 [extracellular] + pmet_HMR_0459 [mitochondria] => glycerate [mitochondria] + H+ [mitochondria] + NADH [mitochondria]. (No1), encoded by ALDH3A2.
- 7.93651e-05 prot_P05091 [extracellular] + pmet_HMR_0459 [mitochondria] => glycerate [mitochondria] + H+ [mitochondria] + NADH [mitochondria]. (No2), encoded by ALDH2.
- 7.93651e-05 prot_P30837 [extracellular] + pmet_HMR_0459 [mitochondria] => glycerate [mitochondria] + H+ [mitochondria] + NADH [mitochondria]. (No3), encoded by ALDH1B1.
- 7.93651e-05 prot_P49189 [extracellular] + pmet_HMR_0459 [mitochondria] => glycerate [mitochondria] + H+ [mitochondria] + NADH [mitochondria]. (No4), encoded by ALDH9A1.
- 7.93651e-05 prot_P49419 [extracellular] + pmet_HMR_0459 [mitochondria] => glycerate [mitochondria] + H+ [mitochondria] + NADH [mitochondria]. (No5), encoded by ALDH7A1.
- pmet_HMR_0486 [cytosol] + 0.0030259 prot_Q9HCL2 [extracellular] => 1-acylglycerol-3P-laur [cytosol] + CoA [cytosol]. (No1), encoded by GPAM.
- pmet_HMR_0486 [cytosol] + 0.0030259 prot_Q53EU6 [extracellular] => 1-acylglycerol-3P-laur [cytosol] + CoA [cytosol]. (No2), encoded by GPAT3.
- pmet_HMR_0486 [cytosol] + 0.0030259 prot_Q86UL3 [extracellular] => 1-acylglycerol-3P-laur [cytosol] + CoA [cytosol]. (No3), encoded by GPAT4.
- pmet_HMR_0486 [cytosol] + 0.0030259 prot_Q6NUI2 [extracellular] => 1-acylglycerol-3P-laur [cytosol] + CoA [cytosol]. (No4), encoded by GPAT2.
- 0.0030259 prot_Q9HCL2 [extracellular] + pmet_HMR_0487 [cytosol] => 1-acylglycerol-3P-tridec [cytosol] + CoA [cytosol]. (No1), encoded by GPAM.
- 0.0030259 prot_Q53EU6 [extracellular] + pmet_HMR_0487 [cytosol] => 1-acylglycerol-3P-tridec [cytosol] + CoA [cytosol]. (No2), encoded by GPAT3.
- 0.0030259 prot_Q86UL3 [extracellular] + pmet_HMR_0487 [cytosol] => 1-acylglycerol-3P-tridec [cytosol] + CoA [cytosol]. (No3), encoded by GPAT4.
- 0.0030259 prot_Q6NUI2 [extracellular] + pmet_HMR_0487 [cytosol] => 1-acylglycerol-3P-tridec [cytosol] + CoA [cytosol]. (No4), encoded by GPAT2.
- 0.0030259 prot_Q9HCL2 [extracellular] + pmet_HMR_0488 [cytosol] => 1-acylglycerol-3P-myrist [cytosol] + CoA [cytosol]. (No1), encoded by GPAM.
- 0.0030259 prot_Q53EU6 [extracellular] + pmet_HMR_0488 [cytosol] => 1-acylglycerol-3P-myrist [cytosol] + CoA [cytosol]. (No2), encoded by GPAT3.
- 0.0030259 prot_Q86UL3 [extracellular] + pmet_HMR_0488 [cytosol] => 1-acylglycerol-3P-myrist [cytosol] + CoA [cytosol]. (No3), encoded by GPAT4.
- 0.0030259 prot_Q6NUI2 [extracellular] + pmet_HMR_0488 [cytosol] => 1-acylglycerol-3P-myrist [cytosol] + CoA [cytosol]. (No4), encoded by GPAT2.
- 0.0030259 prot_Q9HCL2 [extracellular] + pmet_HMR_0489 [cytosol] => 1-acylglycerol-3P-9-tetrade [cytosol] + CoA [cytosol]. (No1), encoded by GPAM.
- 0.0030259 prot_Q53EU6 [extracellular] + pmet_HMR_0489 [cytosol] => 1-acylglycerol-3P-9-tetrade [cytosol] + CoA [cytosol]. (No2), encoded by GPAT3.
- 0.0030259 prot_Q86UL3 [extracellular] + pmet_HMR_0489 [cytosol] => 1-acylglycerol-3P-9-tetrade [cytosol] + CoA [cytosol]. (No3), encoded by GPAT4.
- 0.0030259 prot_Q6NUI2 [extracellular] + pmet_HMR_0489 [cytosol] => 1-acylglycerol-3P-9-tetrade [cytosol] + CoA [cytosol]. (No4), encoded by GPAT2.
- 0.0030259 prot_Q9HCL2 [extracellular] + pmet_HMR_0490 [cytosol] => 1-acylglycerol-3P-7-tetrade [cytosol] + CoA [cytosol]. (No1), encoded by GPAM.
- 0.0030259 prot_Q53EU6 [extracellular] + pmet_HMR_0490 [cytosol] => 1-acylglycerol-3P-7-tetrade [cytosol] + CoA [cytosol]. (No2), encoded by GPAT3.
- 0.0030259 prot_Q86UL3 [extracellular] + pmet_HMR_0490 [cytosol] => 1-acylglycerol-3P-7-tetrade [cytosol] + CoA [cytosol]. (No3), encoded by GPAT4.
- 0.0030259 prot_Q6NUI2 [extracellular] + pmet_HMR_0490 [cytosol] => 1-acylglycerol-3P-7-tetrade [cytosol] + CoA [cytosol]. (No4), encoded by GPAT2.
- 0.0030259 prot_Q9HCL2 [extracellular] + pmet_HMR_0491 [cytosol] => 1-acylglycerol-3P-5-tetrade [cytosol] + CoA [cytosol]. (No1), encoded by GPAM.
- 0.0030259 prot_Q53EU6 [extracellular] + pmet_HMR_0491 [cytosol] => 1-acylglycerol-3P-5-tetrade [cytosol] + CoA [cytosol]. (No2), encoded by GPAT3.
- 0.0030259 prot_Q86UL3 [extracellular] + pmet_HMR_0491 [cytosol] => 1-acylglycerol-3P-5-tetrade [cytosol] + CoA [cytosol]. (No3), encoded by GPAT4.
- 0.0030259 prot_Q6NUI2 [extracellular] + pmet_HMR_0491 [cytosol] => 1-acylglycerol-3P-5-tetrade [cytosol] + CoA [cytosol]. (No4), encoded by GPAT2.
- 0.0030259 prot_Q9HCL2 [extracellular] + pmet_HMR_0492 [cytosol] => 1-acylglycerol-3P-pentade [cytosol] + CoA [cytosol]. (No1), encoded by GPAM.
- 0.0030259 prot_Q53EU6 [extracellular] + pmet_HMR_0492 [cytosol] => 1-acylglycerol-3P-pentade [cytosol] + CoA [cytosol]. (No2), encoded by GPAT3.
- 0.0030259 prot_Q86UL3 [extracellular] + pmet_HMR_0492 [cytosol] => 1-acylglycerol-3P-pentade [cytosol] + CoA [cytosol]. (No3), encoded by GPAT4.
- 0.0030259 prot_Q6NUI2 [extracellular] + pmet_HMR_0492 [cytosol] => 1-acylglycerol-3P-pentade [cytosol] + CoA [cytosol]. (No4), encoded by GPAT2.
- 0.0030259 prot_Q9HCL2 [extracellular] + pmet_HMR_0493 [cytosol] => 1-acylglycerol-3P-palm [cytosol] + CoA [cytosol]. (No1), encoded by GPAM.
- 0.0030259 prot_Q53EU6 [extracellular] + pmet_HMR_0493 [cytosol] => 1-acylglycerol-3P-palm [cytosol] + CoA [cytosol]. (No2), encoded by GPAT3.
- 0.0030259 prot_Q86UL3 [extracellular] + pmet_HMR_0493 [cytosol] => 1-acylglycerol-3P-palm [cytosol] + CoA [cytosol]. (No3), encoded by GPAT4.
- 0.0030259 prot_Q6NUI2 [extracellular] + pmet_HMR_0493 [cytosol] => 1-acylglycerol-3P-palm [cytosol] + CoA [cytosol]. (No4), encoded by GPAT2.
- 0.0030259 prot_Q9HCL2 [extracellular] + pmet_HMR_0494 [cytosol] => 1-acylglycerol-3P-palmn [cytosol] + CoA [cytosol]. (No1), encoded by GPAM.
- 0.0030259 prot_Q53EU6 [extracellular] + pmet_HMR_0494 [cytosol] => 1-acylglycerol-3P-palmn [cytosol] + CoA [cytosol]. (No2), encoded by GPAT3.
- 0.0030259 prot_Q86UL3 [extracellular] + pmet_HMR_0494 [cytosol] => 1-acylglycerol-3P-palmn [cytosol] + CoA [cytosol]. (No3), encoded by GPAT4.
- 0.0030259 prot_Q6NUI2 [extracellular] + pmet_HMR_0494 [cytosol] => 1-acylglycerol-3P-palmn [cytosol] + CoA [cytosol]. (No4), encoded by GPAT2.
- 0.0030259 prot_Q9HCL2 [extracellular] + pmet_HMR_0495 [cytosol] => 1-acylglycerol-3P-7-hexade [cytosol] + CoA [cytosol]. (No1), encoded by GPAM.
- 0.0030259 prot_Q53EU6 [extracellular] + pmet_HMR_0495 [cytosol] => 1-acylglycerol-3P-7-hexade [cytosol] + CoA [cytosol]. (No2), encoded by GPAT3.
- 0.0030259 prot_Q86UL3 [extracellular] + pmet_HMR_0495 [cytosol] => 1-acylglycerol-3P-7-hexade [cytosol] + CoA [cytosol]. (No3), encoded by GPAT4.
- 0.0030259 prot_Q6NUI2 [extracellular] + pmet_HMR_0495 [cytosol] => 1-acylglycerol-3P-7-hexade [cytosol] + CoA [cytosol]. (No4), encoded by GPAT2.
- 0.0030259 prot_Q9HCL2 [extracellular] + pmet_HMR_0496 [cytosol] => 1-acylglycerol-3P-heptade [cytosol] + CoA [cytosol]. (No1), encoded by GPAM.
- 0.0030259 prot_Q53EU6 [extracellular] + pmet_HMR_0496 [cytosol] => 1-acylglycerol-3P-heptade [cytosol] + CoA [cytosol]. (No2), encoded by GPAT3.
- 0.0030259 prot_Q86UL3 [extracellular] + pmet_HMR_0496 [cytosol] => 1-acylglycerol-3P-heptade [cytosol] + CoA [cytosol]. (No3), encoded by GPAT4.
- 0.0030259 prot_Q6NUI2 [extracellular] + pmet_HMR_0496 [cytosol] => 1-acylglycerol-3P-heptade [cytosol] + CoA [cytosol]. (No4), encoded by GPAT2.
- 0.0030259 prot_Q9HCL2 [extracellular] + pmet_HMR_0497 [cytosol] => 1-acylglycerol-3P-10-heptade [cytosol] + CoA [cytosol]. (No1), encoded by GPAM.
- 0.0030259 prot_Q53EU6 [extracellular] + pmet_HMR_0497 [cytosol] => 1-acylglycerol-3P-10-heptade [cytosol] + CoA [cytosol]. (No2), encoded by GPAT3.
- 0.0030259 prot_Q86UL3 [extracellular] + pmet_HMR_0497 [cytosol] => 1-acylglycerol-3P-10-heptade [cytosol] + CoA [cytosol]. (No3), encoded by GPAT4.
- 0.0030259 prot_Q6NUI2 [extracellular] + pmet_HMR_0497 [cytosol] => 1-acylglycerol-3P-10-heptade [cytosol] + CoA [cytosol]. (No4), encoded by GPAT2.
- 0.0030259 prot_Q9HCL2 [extracellular] + pmet_HMR_0498 [cytosol] => 1-acylglycerol-3P-9-heptade [cytosol] + CoA [cytosol]. (No1), encoded by GPAM.
- 0.0030259 prot_Q53EU6 [extracellular] + pmet_HMR_0498 [cytosol] => 1-acylglycerol-3P-9-heptade [cytosol] + CoA [cytosol]. (No2), encoded by GPAT3.
- 0.0030259 prot_Q86UL3 [extracellular] + pmet_HMR_0498 [cytosol] => 1-acylglycerol-3P-9-heptade [cytosol] + CoA [cytosol]. (No3), encoded by GPAT4.
- 0.0030259 prot_Q6NUI2 [extracellular] + pmet_HMR_0498 [cytosol] => 1-acylglycerol-3P-9-heptade [cytosol] + CoA [cytosol]. (No4), encoded by GPAT2.
- 0.0030259 prot_Q9HCL2 [extracellular] + pmet_HMR_0499 [cytosol] => 1-acylglycerol-3P-stea [cytosol] + CoA [cytosol]. (No1), encoded by GPAM.
- 0.0030259 prot_Q53EU6 [extracellular] + pmet_HMR_0499 [cytosol] => 1-acylglycerol-3P-stea [cytosol] + CoA [cytosol]. (No2), encoded by GPAT3.
- 0.0030259 prot_Q86UL3 [extracellular] + pmet_HMR_0499 [cytosol] => 1-acylglycerol-3P-stea [cytosol] + CoA [cytosol]. (No3), encoded by GPAT4.
- 0.0030259 prot_Q6NUI2 [extracellular] + pmet_HMR_0499 [cytosol] => 1-acylglycerol-3P-stea [cytosol] + CoA [cytosol]. (No4), encoded by GPAT2.
- 0.0030259 prot_Q9HCL2 [extracellular] + pmet_HMR_0500 [cytosol] => 1-acylglycerol-3P-13-octade [cytosol] + CoA [cytosol]. (No1), encoded by GPAM.
- 0.0030259 prot_Q53EU6 [extracellular] + pmet_HMR_0500 [cytosol] => 1-acylglycerol-3P-13-octade [cytosol] + CoA [cytosol]. (No2), encoded by GPAT3.
- 0.0030259 prot_Q86UL3 [extracellular] + pmet_HMR_0500 [cytosol] => 1-acylglycerol-3P-13-octade [cytosol] + CoA [cytosol]. (No3), encoded by GPAT4.
- 0.0030259 prot_Q6NUI2 [extracellular] + pmet_HMR_0500 [cytosol] => 1-acylglycerol-3P-13-octade [cytosol] + CoA [cytosol]. (No4), encoded by GPAT2.
- 0.0030259 prot_Q9HCL2 [extracellular] + pmet_HMR_0501 [cytosol] => 1-acylglycerol-3P-cis-vac [cytosol] + CoA [cytosol]. (No1), encoded by GPAM.
- 0.0030259 prot_Q53EU6 [extracellular] + pmet_HMR_0501 [cytosol] => 1-acylglycerol-3P-cis-vac [cytosol] + CoA [cytosol]. (No2), encoded by GPAT3.
- 0.0030259 prot_Q86UL3 [extracellular] + pmet_HMR_0501 [cytosol] => 1-acylglycerol-3P-cis-vac [cytosol] + CoA [cytosol]. (No3), encoded by GPAT4.
- 0.0030259 prot_Q6NUI2 [extracellular] + pmet_HMR_0501 [cytosol] => 1-acylglycerol-3P-cis-vac [cytosol] + CoA [cytosol]. (No4), encoded by GPAT2.
- 0.0030259 prot_Q9HCL2 [extracellular] + pmet_HMR_0502 [cytosol] => 1-acylglycerol-3P-ol [cytosol] + CoA [cytosol]. (No1), encoded by GPAM.
- 0.0030259 prot_Q53EU6 [extracellular] + pmet_HMR_0502 [cytosol] => 1-acylglycerol-3P-ol [cytosol] + CoA [cytosol]. (No2), encoded by GPAT3.
- 0.0030259 prot_Q86UL3 [extracellular] + pmet_HMR_0502 [cytosol] => 1-acylglycerol-3P-ol [cytosol] + CoA [cytosol]. (No3), encoded by GPAT4.
- 0.0030259 prot_Q6NUI2 [extracellular] + pmet_HMR_0502 [cytosol] => 1-acylglycerol-3P-ol [cytosol] + CoA [cytosol]. (No4), encoded by GPAT2.
- 0.0030259 prot_Q9HCL2 [extracellular] + pmet_HMR_0503 [cytosol] => 1-acylglycerol-3P-9-octade [cytosol] + CoA [cytosol]. (No1), encoded by GPAM.
- 0.0030259 prot_Q53EU6 [extracellular] + pmet_HMR_0503 [cytosol] => 1-acylglycerol-3P-9-octade [cytosol] + CoA [cytosol]. (No2), encoded by GPAT3.
- 0.0030259 prot_Q86UL3 [extracellular] + pmet_HMR_0503 [cytosol] => 1-acylglycerol-3P-9-octade [cytosol] + CoA [cytosol]. (No3), encoded by GPAT4.
- 0.0030259 prot_Q6NUI2 [extracellular] + pmet_HMR_0503 [cytosol] => 1-acylglycerol-3P-9-octade [cytosol] + CoA [cytosol]. (No4), encoded by GPAT2.
- 0.0030259 prot_Q9HCL2 [extracellular] + pmet_HMR_0504 [cytosol] => 1-acylglycerol-3P-7-octade [cytosol] + CoA [cytosol]. (No1), encoded by GPAM.
- 0.0030259 prot_Q53EU6 [extracellular] + pmet_HMR_0504 [cytosol] => 1-acylglycerol-3P-7-octade [cytosol] + CoA [cytosol]. (No2), encoded by GPAT3.
- 0.0030259 prot_Q86UL3 [extracellular] + pmet_HMR_0504 [cytosol] => 1-acylglycerol-3P-7-octade [cytosol] + CoA [cytosol]. (No3), encoded by GPAT4.
- 0.0030259 prot_Q6NUI2 [extracellular] + pmet_HMR_0504 [cytosol] => 1-acylglycerol-3P-7-octade [cytosol] + CoA [cytosol]. (No4), encoded by GPAT2.
- 0.0030259 prot_Q9HCL2 [extracellular] + pmet_HMR_0505 [cytosol] => 1-acylglycerol-3P-6,9-octa [cytosol] + CoA [cytosol]. (No1), encoded by GPAM.
- 0.0030259 prot_Q53EU6 [extracellular] + pmet_HMR_0505 [cytosol] => 1-acylglycerol-3P-6,9-octa [cytosol] + CoA [cytosol]. (No2), encoded by GPAT3.
- 0.0030259 prot_Q86UL3 [extracellular] + pmet_HMR_0505 [cytosol] => 1-acylglycerol-3P-6,9-octa [cytosol] + CoA [cytosol]. (No3), encoded by GPAT4.
- 0.0030259 prot_Q6NUI2 [extracellular] + pmet_HMR_0505 [cytosol] => 1-acylglycerol-3P-6,9-octa [cytosol] + CoA [cytosol]. (No4), encoded by GPAT2.
- 0.0030259 prot_Q9HCL2 [extracellular] + pmet_HMR_0506 [cytosol] => 1-acylglycerol-3P-nanode [cytosol] + CoA [cytosol]. (No1), encoded by GPAM.
- 0.0030259 prot_Q53EU6 [extracellular] + pmet_HMR_0506 [cytosol] => 1-acylglycerol-3P-nanode [cytosol] + CoA [cytosol]. (No2), encoded by GPAT3.
- 0.0030259 prot_Q86UL3 [extracellular] + pmet_HMR_0506 [cytosol] => 1-acylglycerol-3P-nanode [cytosol] + CoA [cytosol]. (No3), encoded by GPAT4.
- 0.0030259 prot_Q6NUI2 [extracellular] + pmet_HMR_0506 [cytosol] => 1-acylglycerol-3P-nanode [cytosol] + CoA [cytosol]. (No4), encoded by GPAT2.
- 0.0030259 prot_Q9HCL2 [extracellular] + pmet_HMR_0507 [cytosol] => 1-acylglycerol-3P-eico [cytosol] + CoA [cytosol]. (No1), encoded by GPAM.
- 0.0030259 prot_Q53EU6 [extracellular] + pmet_HMR_0507 [cytosol] => 1-acylglycerol-3P-eico [cytosol] + CoA [cytosol]. (No2), encoded by GPAT3.
- 0.0030259 prot_Q86UL3 [extracellular] + pmet_HMR_0507 [cytosol] => 1-acylglycerol-3P-eico [cytosol] + CoA [cytosol]. (No3), encoded by GPAT4.
- 0.0030259 prot_Q6NUI2 [extracellular] + pmet_HMR_0507 [cytosol] => 1-acylglycerol-3P-eico [cytosol] + CoA [cytosol]. (No4), encoded by GPAT2.
- 0.0030259 prot_Q9HCL2 [extracellular] + pmet_HMR_0508 [cytosol] => 1-acylglycerol-3P-13-eicose [cytosol] + CoA [cytosol]. (No1), encoded by GPAM.
- 0.0030259 prot_Q53EU6 [extracellular] + pmet_HMR_0508 [cytosol] => 1-acylglycerol-3P-13-eicose [cytosol] + CoA [cytosol]. (No2), encoded by GPAT3.
- 0.0030259 prot_Q86UL3 [extracellular] + pmet_HMR_0508 [cytosol] => 1-acylglycerol-3P-13-eicose [cytosol] + CoA [cytosol]. (No3), encoded by GPAT4.
- 0.0030259 prot_Q6NUI2 [extracellular] + pmet_HMR_0508 [cytosol] => 1-acylglycerol-3P-13-eicose [cytosol] + CoA [cytosol]. (No4), encoded by GPAT2.
- 0.0030259 prot_Q9HCL2 [extracellular] + pmet_HMR_0509 [cytosol] => 1-acylglycerol-3P-11-eico [cytosol] + CoA [cytosol]. (No1), encoded by GPAM.
- 0.0030259 prot_Q53EU6 [extracellular] + pmet_HMR_0509 [cytosol] => 1-acylglycerol-3P-11-eico [cytosol] + CoA [cytosol]. (No2), encoded by GPAT3.
- 0.0030259 prot_Q86UL3 [extracellular] + pmet_HMR_0509 [cytosol] => 1-acylglycerol-3P-11-eico [cytosol] + CoA [cytosol]. (No3), encoded by GPAT4.
- 0.0030259 prot_Q6NUI2 [extracellular] + pmet_HMR_0509 [cytosol] => 1-acylglycerol-3P-11-eico [cytosol] + CoA [cytosol]. (No4), encoded by GPAT2.
- 0.0030259 prot_Q9HCL2 [extracellular] + pmet_HMR_0510 [cytosol] => 1-acylglycerol-3P-9-eicose [cytosol] + CoA [cytosol]. (No1), encoded by GPAM.
- 0.0030259 prot_Q53EU6 [extracellular] + pmet_HMR_0510 [cytosol] => 1-acylglycerol-3P-9-eicose [cytosol] + CoA [cytosol]. (No2), encoded by GPAT3.
- 0.0030259 prot_Q86UL3 [extracellular] + pmet_HMR_0510 [cytosol] => 1-acylglycerol-3P-9-eicose [cytosol] + CoA [cytosol]. (No3), encoded by GPAT4.
- 0.0030259 prot_Q6NUI2 [extracellular] + pmet_HMR_0510 [cytosol] => 1-acylglycerol-3P-9-eicose [cytosol] + CoA [cytosol]. (No4), encoded by GPAT2.
- 0.0030259 prot_Q9HCL2 [extracellular] + pmet_HMR_0511 [cytosol] => 1-acylglycerol-3P-8,11-eico [cytosol] + CoA [cytosol]. (No1), encoded by GPAM.
- 0.0030259 prot_Q53EU6 [extracellular] + pmet_HMR_0511 [cytosol] => 1-acylglycerol-3P-8,11-eico [cytosol] + CoA [cytosol]. (No2), encoded by GPAT3.
- 0.0030259 prot_Q86UL3 [extracellular] + pmet_HMR_0511 [cytosol] => 1-acylglycerol-3P-8,11-eico [cytosol] + CoA [cytosol]. (No3), encoded by GPAT4.
- 0.0030259 prot_Q6NUI2 [extracellular] + pmet_HMR_0511 [cytosol] => 1-acylglycerol-3P-8,11-eico [cytosol] + CoA [cytosol]. (No4), encoded by GPAT2.
- 0.0030259 prot_Q9HCL2 [extracellular] + pmet_HMR_0512 [cytosol] => 1-acylglycerol-3P-5,8,11-eico [cytosol] + CoA [cytosol]. (No1), encoded by GPAM.
- 0.0030259 prot_Q53EU6 [extracellular] + pmet_HMR_0512 [cytosol] => 1-acylglycerol-3P-5,8,11-eico [cytosol] + CoA [cytosol]. (No2), encoded by GPAT3.
- 0.0030259 prot_Q86UL3 [extracellular] + pmet_HMR_0512 [cytosol] => 1-acylglycerol-3P-5,8,11-eico [cytosol] + CoA [cytosol]. (No3), encoded by GPAT4.
- 0.0030259 prot_Q6NUI2 [extracellular] + pmet_HMR_0512 [cytosol] => 1-acylglycerol-3P-5,8,11-eico [cytosol] + CoA [cytosol]. (No4), encoded by GPAT2.
- 0.0030259 prot_Q9HCL2 [extracellular] + pmet_HMR_0513 [cytosol] => 1-acylglycerol-3P-heneico [cytosol] + CoA [cytosol]. (No1), encoded by GPAM.
- 0.0030259 prot_Q53EU6 [extracellular] + pmet_HMR_0513 [cytosol] => 1-acylglycerol-3P-heneico [cytosol] + CoA [cytosol]. (No2), encoded by GPAT3.
- 0.0030259 prot_Q86UL3 [extracellular] + pmet_HMR_0513 [cytosol] => 1-acylglycerol-3P-heneico [cytosol] + CoA [cytosol]. (No3), encoded by GPAT4.
- 0.0030259 prot_Q6NUI2 [extracellular] + pmet_HMR_0513 [cytosol] => 1-acylglycerol-3P-heneico [cytosol] + CoA [cytosol]. (No4), encoded by GPAT2.
- 0.0030259 prot_Q9HCL2 [extracellular] + pmet_HMR_0514 [cytosol] => 1-acylglycerol-3P-docosa [cytosol] + CoA [cytosol]. (No1), encoded by GPAM.
- 0.0030259 prot_Q53EU6 [extracellular] + pmet_HMR_0514 [cytosol] => 1-acylglycerol-3P-docosa [cytosol] + CoA [cytosol]. (No2), encoded by GPAT3.
- 0.0030259 prot_Q86UL3 [extracellular] + pmet_HMR_0514 [cytosol] => 1-acylglycerol-3P-docosa [cytosol] + CoA [cytosol]. (No3), encoded by GPAT4.
- 0.0030259 prot_Q6NUI2 [extracellular] + pmet_HMR_0514 [cytosol] => 1-acylglycerol-3P-docosa [cytosol] + CoA [cytosol]. (No4), encoded by GPAT2.
- 0.0030259 prot_Q9HCL2 [extracellular] + pmet_HMR_0515 [cytosol] => 1-acylglycerol-3P-13-docose [cytosol] + CoA [cytosol]. (No1), encoded by GPAM.
- 0.0030259 prot_Q53EU6 [extracellular] + pmet_HMR_0515 [cytosol] => 1-acylglycerol-3P-13-docose [cytosol] + CoA [cytosol]. (No2), encoded by GPAT3.
- 0.0030259 prot_Q86UL3 [extracellular] + pmet_HMR_0515 [cytosol] => 1-acylglycerol-3P-13-docose [cytosol] + CoA [cytosol]. (No3), encoded by GPAT4.
- 0.0030259 prot_Q6NUI2 [extracellular] + pmet_HMR_0515 [cytosol] => 1-acylglycerol-3P-13-docose [cytosol] + CoA [cytosol]. (No4), encoded by GPAT2.
- 0.0030259 prot_Q9HCL2 [extracellular] + pmet_HMR_0516 [cytosol] => 1-acylglycerol-3P-11-docose [cytosol] + CoA [cytosol]. (No1), encoded by GPAM.
- 0.0030259 prot_Q53EU6 [extracellular] + pmet_HMR_0516 [cytosol] => 1-acylglycerol-3P-11-docose [cytosol] + CoA [cytosol]. (No2), encoded by GPAT3.
- 0.0030259 prot_Q86UL3 [extracellular] + pmet_HMR_0516 [cytosol] => 1-acylglycerol-3P-11-docose [cytosol] + CoA [cytosol]. (No3), encoded by GPAT4.
- 0.0030259 prot_Q6NUI2 [extracellular] + pmet_HMR_0516 [cytosol] => 1-acylglycerol-3P-11-docose [cytosol] + CoA [cytosol]. (No4), encoded by GPAT2.
- 0.0030259 prot_Q9HCL2 [extracellular] + pmet_HMR_0517 [cytosol] => 1-acylglycerol-3P-trico [cytosol] + CoA [cytosol]. (No1), encoded by GPAM.
- 0.0030259 prot_Q53EU6 [extracellular] + pmet_HMR_0517 [cytosol] => 1-acylglycerol-3P-trico [cytosol] + CoA [cytosol]. (No2), encoded by GPAT3.
- 0.0030259 prot_Q86UL3 [extracellular] + pmet_HMR_0517 [cytosol] => 1-acylglycerol-3P-trico [cytosol] + CoA [cytosol]. (No3), encoded by GPAT4.
- 0.0030259 prot_Q6NUI2 [extracellular] + pmet_HMR_0517 [cytosol] => 1-acylglycerol-3P-trico [cytosol] + CoA [cytosol]. (No4), encoded by GPAT2.
- 0.0030259 prot_Q9HCL2 [extracellular] + pmet_HMR_0518 [cytosol] => 1-acylglycerol-3P-tetraco [cytosol] + CoA [cytosol]. (No1), encoded by GPAM.
- 0.0030259 prot_Q53EU6 [extracellular] + pmet_HMR_0518 [cytosol] => 1-acylglycerol-3P-tetraco [cytosol] + CoA [cytosol]. (No2), encoded by GPAT3.
- 0.0030259 prot_Q86UL3 [extracellular] + pmet_HMR_0518 [cytosol] => 1-acylglycerol-3P-tetraco [cytosol] + CoA [cytosol]. (No3), encoded by GPAT4.
- 0.0030259 prot_Q6NUI2 [extracellular] + pmet_HMR_0518 [cytosol] => 1-acylglycerol-3P-tetraco [cytosol] + CoA [cytosol]. (No4), encoded by GPAT2.
- 0.0030259 prot_Q9HCL2 [extracellular] + pmet_HMR_0519 [cytosol] => 1-acylglycerol-3P-15-tetra [cytosol] + CoA [cytosol]. (No1), encoded by GPAM.
- 0.0030259 prot_Q53EU6 [extracellular] + pmet_HMR_0519 [cytosol] => 1-acylglycerol-3P-15-tetra [cytosol] + CoA [cytosol]. (No2), encoded by GPAT3.
- 0.0030259 prot_Q86UL3 [extracellular] + pmet_HMR_0519 [cytosol] => 1-acylglycerol-3P-15-tetra [cytosol] + CoA [cytosol]. (No3), encoded by GPAT4.
- 0.0030259 prot_Q6NUI2 [extracellular] + pmet_HMR_0519 [cytosol] => 1-acylglycerol-3P-15-tetra [cytosol] + CoA [cytosol]. (No4), encoded by GPAT2.
- 0.0030259 prot_Q9HCL2 [extracellular] + pmet_HMR_0520 [cytosol] => 1-acylglycerol-3P-hexacosa [cytosol] + CoA [cytosol]. (No1), encoded by GPAM.
- 0.0030259 prot_Q53EU6 [extracellular] + pmet_HMR_0520 [cytosol] => 1-acylglycerol-3P-hexacosa [cytosol] + CoA [cytosol]. (No2), encoded by GPAT3.
- 0.0030259 prot_Q86UL3 [extracellular] + pmet_HMR_0520 [cytosol] => 1-acylglycerol-3P-hexacosa [cytosol] + CoA [cytosol]. (No3), encoded by GPAT4.
- 0.0030259 prot_Q6NUI2 [extracellular] + pmet_HMR_0520 [cytosol] => 1-acylglycerol-3P-hexacosa [cytosol] + CoA [cytosol]. (No4), encoded by GPAT2.
- 0.0030259 prot_Q9HCL2 [extracellular] + pmet_HMR_0521 [cytosol] => 1-acylglycerol-3P-hexecose [cytosol] + CoA [cytosol]. (No1), encoded by GPAM.
- 0.0030259 prot_Q53EU6 [extracellular] + pmet_HMR_0521 [cytosol] => 1-acylglycerol-3P-hexecose [cytosol] + CoA [cytosol]. (No2), encoded by GPAT3.
- 0.0030259 prot_Q86UL3 [extracellular] + pmet_HMR_0521 [cytosol] => 1-acylglycerol-3P-hexecose [cytosol] + CoA [cytosol]. (No3), encoded by GPAT4.
- 0.0030259 prot_Q6NUI2 [extracellular] + pmet_HMR_0521 [cytosol] => 1-acylglycerol-3P-hexecose [cytosol] + CoA [cytosol]. (No4), encoded by GPAT2.
- 0.0030259 prot_Q9HCL2 [extracellular] + pmet_HMR_0522 [cytosol] => 1-acylglycerol-3P-linolen [cytosol] + CoA [cytosol]. (No1), encoded by GPAM.
- 0.0030259 prot_Q53EU6 [extracellular] + pmet_HMR_0522 [cytosol] => 1-acylglycerol-3P-linolen [cytosol] + CoA [cytosol]. (No2), encoded by GPAT3.
- 0.0030259 prot_Q86UL3 [extracellular] + pmet_HMR_0522 [cytosol] => 1-acylglycerol-3P-linolen [cytosol] + CoA [cytosol]. (No3), encoded by GPAT4.
- 0.0030259 prot_Q6NUI2 [extracellular] + pmet_HMR_0522 [cytosol] => 1-acylglycerol-3P-linolen [cytosol] + CoA [cytosol]. (No4), encoded by GPAT2.
- 0.0030259 prot_Q9HCL2 [extracellular] + pmet_HMR_0523 [cytosol] => 1-acylglycerol-3P-6,9,12,15-octa [cytosol] + CoA [cytosol]. (No1), encoded by GPAM.
- 0.0030259 prot_Q53EU6 [extracellular] + pmet_HMR_0523 [cytosol] => 1-acylglycerol-3P-6,9,12,15-octa [cytosol] + CoA [cytosol]. (No2), encoded by GPAT3.
- 0.0030259 prot_Q86UL3 [extracellular] + pmet_HMR_0523 [cytosol] => 1-acylglycerol-3P-6,9,12,15-octa [cytosol] + CoA [cytosol]. (No3), encoded by GPAT4.
- 0.0030259 prot_Q6NUI2 [extracellular] + pmet_HMR_0523 [cytosol] => 1-acylglycerol-3P-6,9,12,15-octa [cytosol] + CoA [cytosol]. (No4), encoded by GPAT2.
- 0.0030259 prot_Q9HCL2 [extracellular] + pmet_HMR_0524 [cytosol] => 1-acylglycerol-3P-8,11,14,17-eico [cytosol] + CoA [cytosol]. (No1), encoded by GPAM.
- 0.0030259 prot_Q53EU6 [extracellular] + pmet_HMR_0524 [cytosol] => 1-acylglycerol-3P-8,11,14,17-eico [cytosol] + CoA [cytosol]. (No2), encoded by GPAT3.
- 0.0030259 prot_Q86UL3 [extracellular] + pmet_HMR_0524 [cytosol] => 1-acylglycerol-3P-8,11,14,17-eico [cytosol] + CoA [cytosol]. (No3), encoded by GPAT4.
- 0.0030259 prot_Q6NUI2 [extracellular] + pmet_HMR_0524 [cytosol] => 1-acylglycerol-3P-8,11,14,17-eico [cytosol] + CoA [cytosol]. (No4), encoded by GPAT2.
- 0.0030259 prot_Q9HCL2 [extracellular] + pmet_HMR_0525 [cytosol] => 1-acylglycerol-3P-5,8,11,14,17-eico [cytosol] + CoA [cytosol]. (No1), encoded by GPAM.
- 0.0030259 prot_Q53EU6 [extracellular] + pmet_HMR_0525 [cytosol] => 1-acylglycerol-3P-5,8,11,14,17-eico [cytosol] + CoA [cytosol]. (No2), encoded by GPAT3.
- 0.0030259 prot_Q86UL3 [extracellular] + pmet_HMR_0525 [cytosol] => 1-acylglycerol-3P-5,8,11,14,17-eico [cytosol] + CoA [cytosol]. (No3), encoded by GPAT4.
- 0.0030259 prot_Q6NUI2 [extracellular] + pmet_HMR_0525 [cytosol] => 1-acylglycerol-3P-5,8,11,14,17-eico [cytosol] + CoA [cytosol]. (No4), encoded by GPAT2.
- 0.0030259 prot_Q9HCL2 [extracellular] + pmet_HMR_0526 [cytosol] => 1-acylglycerol-3P-7,10,13,16,19-docosa [cytosol] + CoA [cytosol]. (No1), encoded by GPAM.
- 0.0030259 prot_Q53EU6 [extracellular] + pmet_HMR_0526 [cytosol] => 1-acylglycerol-3P-7,10,13,16,19-docosa [cytosol] + CoA [cytosol]. (No2), encoded by GPAT3.
- 0.0030259 prot_Q86UL3 [extracellular] + pmet_HMR_0526 [cytosol] => 1-acylglycerol-3P-7,10,13,16,19-docosa [cytosol] + CoA [cytosol]. (No3), encoded by GPAT4.
- 0.0030259 prot_Q6NUI2 [extracellular] + pmet_HMR_0526 [cytosol] => 1-acylglycerol-3P-7,10,13,16,19-docosa [cytosol] + CoA [cytosol]. (No4), encoded by GPAT2.
- 0.0030259 prot_Q9HCL2 [extracellular] + pmet_HMR_0527 [cytosol] => 1-acylglycerol-3P-9,12,15,18,21-tetra [cytosol] + CoA [cytosol]. (No1), encoded by GPAM.
- 0.0030259 prot_Q53EU6 [extracellular] + pmet_HMR_0527 [cytosol] => 1-acylglycerol-3P-9,12,15,18,21-tetra [cytosol] + CoA [cytosol]. (No2), encoded by GPAT3.
- 0.0030259 prot_Q86UL3 [extracellular] + pmet_HMR_0527 [cytosol] => 1-acylglycerol-3P-9,12,15,18,21-tetra [cytosol] + CoA [cytosol]. (No3), encoded by GPAT4.
- 0.0030259 prot_Q6NUI2 [extracellular] + pmet_HMR_0527 [cytosol] => 1-acylglycerol-3P-9,12,15,18,21-tetra [cytosol] + CoA [cytosol]. (No4), encoded by GPAT2.
- 0.0030259 prot_Q9HCL2 [extracellular] + pmet_HMR_0528 [cytosol] => 1-acylglycerol-3P-6,9,12,15,18,21-tetra [cytosol] + CoA [cytosol]. (No1), encoded by GPAM.
- 0.0030259 prot_Q53EU6 [extracellular] + pmet_HMR_0528 [cytosol] => 1-acylglycerol-3P-6,9,12,15,18,21-tetra [cytosol] + CoA [cytosol]. (No2), encoded by GPAT3.
- 0.0030259 prot_Q86UL3 [extracellular] + pmet_HMR_0528 [cytosol] => 1-acylglycerol-3P-6,9,12,15,18,21-tetra [cytosol] + CoA [cytosol]. (No3), encoded by GPAT4.